gapfilled_cpd00017_c0 (C-CoMP-STC/GEM-mit1002): Synthesis and degradation of ketone bodies
Organism: an organism or community that the file does not name
3 reactions and 4 genes.
The model file names no subsystems; reactions are grouped by the subsystem or pathway that their identifiers have in BiGG, VMH, KEGG or MetaCyc, so a group may be only a fragment of its pathway.

1. (R)-3-Hydroxybutanoate:NAD+ oxidoreductase, EC 1.1.1.30
   NAD + (R)-3-Hydroxybutanoate <=> NADH + H+ + Acetoacetate  (cytosol)
   Genes: 1395

2. succinyl-CoA:acetoacetate CoA-transferase, EC 2.8.3.5
   Succinyl-CoA + Acetoacetate <=> Succinate + Acetoacetyl-CoA  (cytosol)
   Genes: 1922 or 1921

3. (S)-3-hydroxy-3-methylglutaryl-CoA acetoacetate-lyase (acetyl-CoA-forming), EC 4.1.3.4
   HMG-CoA <=> Acetyl-CoA + Acetoacetate  (cytosol)
   Genes: 1601